One subsystem of SRR9205540.asm1 (Gibbons-Lab/2021_microbiome_course_data), a genome-scale metabolic model of an organism or community that the file does not name: 3 reactions and 5 genes.
The model file names no subsystems; reactions are grouped by the subsystem or pathway that their identifiers have in BiGG, VMH, KEGG or MetaCyc, so a group may be only a fragment of its pathway.

reaction | equation | compartment | EC | gene rule | PMID
Dihydrofolate reductase (NAD+) | 7,8-Dihydrofolate + H+ + NADH -> NAD+ + 5,6,7,8-Tetrahydrofolate | cytosol | 1.5.1.3 | k141_19_133 or k141_19_134 | -
Glycine cleavage complex | S Aminomethyldihydrolipoylprotein CH6NS2X + 5,6,7,8-Tetrahydrofolate -> Dihydrolipolprotein H2S2X + 5,10-Methylenetetrahydrofolate + Ammonium | cytosol | 2.1.2.10 | k141_19_208 or k141_44_323 | -
FGFT_1 | N1-(5-Phospho-D-ribosyl)glycinamide + H2O + 5,10-Methenyltetrahydrofolate -> N2-Formyl-N1-(5-phospho-D-ribosyl)glycinamide + 2 H+ + 5,6,7,8-Tetrahydrofolate | cytosol | - | k141_19_16 | -

Subsystem: One carbon pool by folate